Generated from BioCyc Pathway/Genome Database (bernardnguyen/RetSynth): podophyllotoxin glucosides metabolism
Organism: an organism or community that the file does not name
9 reactions.

- 5'-demethoxy-6-methoxypodophyllotoxin + UDP-alpha-D-glucose => 5'-demethoxy-6-methoxypodophyllotoxin 7-glucoside + UDP + H+ in the CCO-CYTOSOL. 5'-demethoxy-6-methoxypodophyllotoxin glucosyltransferase (EC 2.4.1.-), no gene assigned.
- podophyllotoxin + UDP-alpha-D-glucose => podophyllotoxin 7-glucoside + UDP + H+ in the CCO-CYTOSOL. podophyllotoxin glucosyltransferase (EC 2.4.1.-), no gene assigned.
- podophyllotoxin 7-glucoside + H2O => podophyllotoxin + alpha-D-glucopyranose in the CCO-CYTOSOL. RXN-15507-CPD-16746/WATER//CPD-8959/ALPHA-GLUCOSE.40. (EC 3.2.1.-), no gene assigned.
- podophyllotoxin 7-glucoside + H2O => podophyllotoxin + beta-D-glucopyranose in the CCO-CYTOSOL. RXN-15507-CPD-16746/WATER//CPD-8959/GLC.30. (EC 3.2.1.-), no gene assigned.
- podophyllotoxin 7-glucoside + H2O => podophyllotoxin + D-glucopyranose in the CCO-CYTOSOL. podophyllotoxin 7-glucoside glucosidase (EC 3.2.1.-), no gene assigned.
- 6-methoxypodophyllotoxin 7-glucoside + H2O => 6-methoxypodophyllotoxin + alpha-D-glucopyranose in the CCO-CYTOSOL. RXN-15506-CPD-16747/WATER//CPD-8962/ALPHA-GLUCOSE.40. (EC 3.2.1.-), no gene assigned.
- 6-methoxypodophyllotoxin + UDP-alpha-D-glucose => 6-methoxypodophyllotoxin 7-glucoside + UDP + H+ in the CCO-CYTOSOL. 6-methoxypodophyllotoxin glucosyltransferase (EC 2.4.1.-), no gene assigned.
- 6-methoxypodophyllotoxin 7-glucoside + H2O => 6-methoxypodophyllotoxin + beta-D-glucopyranose in the CCO-CYTOSOL. RXN-15506-CPD-16747/WATER//CPD-8962/GLC.30. (EC 3.2.1.-), no gene assigned.
- 6-methoxypodophyllotoxin 7-glucoside + H2O => 6-methoxypodophyllotoxin + D-glucopyranose in the CCO-CYTOSOL. 6-methoxypodophyllotoxin 7-glucoside glucosidase (EC 3.2.1.-), no gene assigned.